A KEGG organism pathway
Organism: Sagittula sp. P11 (Prokaryotes > Bacteria > Alphaproteobacteria > Sagittula)
Projected from a reference pathway through KEGG orthologs, so not all of it need apply to this organism.

Reactions
- UDP-N-acetyl-alpha-D-glucosamine => UDP-N-acetyl-3-(1-carboxyvinyl)-D-glucosamine. Phosphoenolpyruvate + UDP-N-acetyl-alpha-D-glucosamine <=> UDP-N-acetyl-3-(1-carboxyvinyl)-D-glucosamine + Orthophosphate (R00660, EC 2.5.1.7). Catalysed by UDP-N-acetylglucosamine 1-carboxyvinyltransferase: murA (CDO87_16165).
- UDP-N-acetyl-3-(1-carboxyvinyl)-D-glucosamine => UDP-N-acetylmuramate. UDP-N-acetylmuramate + NAD+ <=> UDP-N-acetyl-3-(1-carboxyvinyl)-D-glucosamine + NADH + H+ (R03191, EC 1.3.1.98). Catalysed by UDP-N-acetylmuramate dehydrogenase: CDO87_16960.
- UDP-N-acetylmuramate => UDP-N-acetylmuramoyl-L-alanine. ATP + UDP-N-acetylmuramate + L-Alanine <=> ADP + Orthophosphate + UDP-N-acetylmuramoyl-L-alanine (R03193, EC 6.3.2.8). Catalysed by UDP-N-acetylmuramate--alanine ligase: CDO87_16950.
- UDP-N-acetylmuramoyl-L-alanine => UDP-N-acetylmuramoyl-L-alanyl-D-glutamate. ATP + UDP-N-acetylmuramoyl-L-alanine + D-Glutamate <=> ADP + Orthophosphate + UDP-N-acetylmuramoyl-L-alanyl-D-glutamate (R02783, EC 6.3.2.9). Catalysed by UDP-N-acetylmuramoylalanine--D-glutamate ligase: CDO87_16930.
- UDP-N-acetylmuramoyl-L-alanyl-gamma-D-glutamyl-L-lysine + D-Alanyl-D-alanine => UDPMurNAc(oyl-L-Ala-D-gamma-Glu-L-Lys-D-Ala-D-Ala). ATP + UDP-N-acetylmuramoyl-L-alanyl-gamma-D-glutamyl-L-lysine + D-Alanyl-D-alanine <=> ADP + Orthophosphate + UDPMurNAc(oyl-L-Ala-D-gamma-Glu-L-Lys-D-Ala-D-Ala) (R04573, EC 6.3.2.10). Catalysed by UDP-N-acetylmuramoyl-tripeptide--D-alanyl-D-alanine ligase: CDO87_16920.
- UDPMurNAc(oyl-L-Ala-D-gamma-Glu-L-Lys-D-Ala-D-Ala) + di-trans,poly-cis-Undecaprenyl phosphate => MurAc(oyl-L-Ala-D-gamma-Glu-L-Lys-D-Ala-D-Ala)-diphospho-undecaprenol. UDPMurNAc(oyl-L-Ala-D-gamma-Glu-L-Lys-D-Ala-D-Ala) + di-trans,poly-cis-Undecaprenyl phosphate <=> UMP + MurAc(oyl-L-Ala-D-gamma-Glu-L-Lys-D-Ala-D-Ala)-diphospho-undecaprenol (R05629, EC 2.7.8.13). Catalysed by phospho-N-acetylmuramoyl-pentapeptide-transferase: CDO87_16925.
- MurAc(oyl-L-Ala-D-gamma-Glu-L-Lys-D-Ala-D-Ala)-diphospho-undecaprenol => Undecaprenyl-diphospho-N-acetylmuramoyl-(N-acetylglucosamine)-L-alanyl-gamma-D-glutamyl-L-lysyl-D-alanyl-D-alanine. MurAc(oyl-L-Ala-D-gamma-Glu-L-Lys-D-Ala-D-Ala)-diphospho-undecaprenol + UDP-N-acetyl-alpha-D-glucosamine <=> Undecaprenyl-diphospho-N-acetylmuramoyl-(N-acetylglucosamine)-L-alanyl-gamma-D-glutamyl-L-lysyl-D-alanyl-D-alanine + UDP (R05662, EC 2.4.1.227). Catalysed by UDP-N-acetylglucosamine--N-acetylmuramyl-(pentapeptide) pyrophosphoryl-undecaprenol N-acetylglucosamine transferase: murG (CDO87_16945).
- UDP-N-acetylmuramoyl-L-alanyl-D-glutamate => UDP-N-acetylmuramoyl-L-alanyl-gamma-D-glutamyl-meso-2,6-diaminopimelate. ATP + UDP-N-acetylmuramoyl-L-alanyl-D-glutamate + meso-2,6-Diaminoheptanedioate <=> ADP + Orthophosphate + UDP-N-acetylmuramoyl-L-alanyl-gamma-D-glutamyl-meso-2,6-diaminopimelate (R02788, EC 6.3.2.13). Catalysed by UDP-N-acetylmuramoyl-L-alanyl-D-glutamate--2,6-diaminopimelate ligase: CDO87_16915.
- UDP-N-acetylmuramoyl-L-alanyl-gamma-D-glutamyl-meso-2,6-diaminopimelate + D-Alanyl-D-alanine => UDP-N-acetylmuramoyl-L-alanyl-D-glutamyl-6-carboxy-L-lysyl-D-alanyl-D-alanine. ATP + UDP-N-acetylmuramoyl-L-alanyl-gamma-D-glutamyl-meso-2,6-diaminopimelate + D-Alanyl-D-alanine <=> ADP + Orthophosphate + UDP-N-acetylmuramoyl-L-alanyl-D-glutamyl-6-carboxy-L-lysyl-D-alanyl-D-alanine (R04617, EC 6.3.2.10). Catalysed by UDP-N-acetylmuramoyl-tripeptide--D-alanyl-D-alanine ligase: CDO87_16920.
- UDP-N-acetylmuramoyl-L-alanyl-D-glutamyl-6-carboxy-L-lysyl-D-alanyl-D-alanine + di-trans,poly-cis-Undecaprenyl phosphate => Undecaprenyl-diphospho-N-acetylmuramoyl-L-alanyl-D-glutamyl-meso-2,6-diaminopimeloyl-D-alanyl-D-alanine. UDP-N-acetylmuramoyl-L-alanyl-D-glutamyl-6-carboxy-L-lysyl-D-alanyl-D-alanine + di-trans,poly-cis-Undecaprenyl phosphate <=> UMP + Undecaprenyl-diphospho-N-acetylmuramoyl-L-alanyl-D-glutamyl-meso-2,6-diaminopimeloyl-D-alanyl-D-alanine (R05630, EC 2.7.8.13). Catalysed by phospho-N-acetylmuramoyl-pentapeptide-transferase: CDO87_16925.
- Undecaprenyl-diphospho-N-acetylmuramoyl-L-alanyl-D-glutamyl-meso-2,6-diaminopimeloyl-D-alanyl-D-alanine => Undecaprenyl-diphospho-N-acetylmuramoyl-(N-acetylglucosamine)-L-alanyl-D-glutamyl-meso-2,6-diaminopimeloyl-D-alanyl-D-alanine. Undecaprenyl-diphospho-N-acetylmuramoyl-L-alanyl-D-glutamyl-meso-2,6-diaminopimeloyl-D-alanyl-D-alanine + UDP-N-acetyl-alpha-D-glucosamine <=> Undecaprenyl-diphospho-N-acetylmuramoyl-(N-acetylglucosamine)-L-alanyl-D-glutamyl-meso-2,6-diaminopimeloyl-D-alanyl-D-alanine + UDP (R05032, EC 2.4.1.227). Catalysed by UDP-N-acetylglucosamine--N-acetylmuramyl-(pentapeptide) pyrophosphoryl-undecaprenol N-acetylglucosamine transferase: murG.
- UDP-N-acetyl-3-(1-carboxyvinyl)-D-glucosamine => UDP-N-acetylmuramate. UDP-N-acetylmuramate + NADP+ <=> UDP-N-acetyl-3-(1-carboxyvinyl)-D-glucosamine + NADPH + H+ (R03192, EC 1.3.1.98). Catalysed by UDP-N-acetylmuramate dehydrogenase: CDO87_16960.
- D-Alanine <=> D-Alanyl-D-alanine. ATP + 2 D-Alanine <=> ADP + Orthophosphate + D-Alanyl-D-alanine (R01150, EC 6.3.2.4). Catalysed by D-alanine-D-alanine ligase: CDO87_16965.
- trans,trans-Farnesyl diphosphate => di-trans,poly-cis-Undecaprenyl diphosphate. trans,trans-Farnesyl diphosphate + 8 Isopentenyl diphosphate <=> di-trans,poly-cis-Undecaprenyl diphosphate + 8 Diphosphate (R06447, EC 2.5.1.31). Catalysed by undecaprenyl diphosphate synthase: uppS (CDO87_19860).
- di-trans,poly-cis-Undecaprenyl diphosphate => di-trans,poly-cis-Undecaprenyl phosphate. di-trans,poly-cis-Undecaprenyl diphosphate + H2O <=> di-trans,poly-cis-Undecaprenyl phosphate + Orthophosphate (R05627, EC 3.6.1.27). Catalysed by undecaprenyl-diphosphatase: CDO87_06805.

Other genes on the map
- CDO87_06775: monofunctional biosynthetic peptidoglycan transglycosylase [K03814; EC 2.4.99.28]
- CDO87_20490: penicillin-binding protein [K05366; EC 2.4.99.28, 3.4.16.4]
- CDO87_20335: penicillin-binding protein [K05366; EC 2.4.99.28, 3.4.16.4]
- pbpC (CDO87_09745): penicillin-binding protein 1C [K05367; EC 2.4.99.28]
- mrdA (CDO87_04220): penicillin-binding protein 2 [K05515; EC 3.4.16.4]
- CDO87_16910: cell division protein FtsI [K03587; EC 3.4.16.4]
- CDO87_17365: D-alanyl-D-alanine carboxypeptidase [K07258; EC 3.4.16.4]
- dacB (CDO87_05280): D-alanyl-D-alanine carboxypeptidase/D-alanyl-D-alanine-endopeptidase [K07259; EC 3.4.16.4, 3.4.21.-]

Name of this pathway: Peptidoglycan biosynthesis - Sagittula sp. P11
KEGG pathway sagu00550
Class: Metabolism > Glycan biosynthesis and metabolism
